Biosynthesis of various other secondary metabolites - Aeromonas salmonicida O23A
KEGG pathway aeo00997
Organism: Aeromonas salmonicida O23A (Prokaryotes > Bacteria > other Gammaproteobacteria > Aeromonas)
The steps and any description are KEGG's general ones. This genome's genes are matched to them by orthology.
Class: Metabolism > Biosynthesis of other secondary metabolites

## Paerucumarin biosynthesis, tyrosine => paerucumarin (module M01068, partly present)
1. L-Tyrosine => (2S)-3-(4-Hydroxyphenyl)-2-isocyanopropanoate. L-Tyrosine + D-Ribulose 5-phosphate <=> (2S)-3-(4-Hydroxyphenyl)-2-isocyanopropanoate + Hydroxyacetone + Formaldehyde + Orthophosphate + H2O (R12150, EC 4.1.99.24). Catalysed by L-tyrosine isonitrile synthase: O23A_p0207.
2. (2S)-3-(4-Hydroxyphenyl)-2-isocyanopropanoate => (2E)-3-(4-Hydroxyphenyl)-2-isocyanoprop-2-enoate. (2S)-3-(4-Hydroxyphenyl)-2-isocyanopropanoate + 2-Oxoglutarate + Oxygen <=> (2E)-3-(4-Hydroxyphenyl)-2-isocyanoprop-2-enoate + Succinate + CO2 + H2O (R12081, EC 1.14.20.9). Catalysed by L-tyrosine isonitrile desaturase/decarboxylase: O23A_p0208.
3. (2E)-3-(4-Hydroxyphenyl)-2-isocyanoprop-2-enoate => Paerucumarin. Reaction R12884. No gene is listed for this step.
